S78_minglc_871_04-11-2021 (andreas-wagner-uzh/community-assembly-2022): genome-scale metabolic model of an organism or community that the file does not name
File S78_minglc_871_04-11-2021.xml in the GitHub repository andreas-wagner-uzh/community-assembly-2022.

The model has 2163 reactions, 5616 metabolites and 0 genes. Metabolites by compartment: cytosol 4836, periplasm 447, extracellular space 333.
The model file names no subsystems; reactions are grouped by the subsystem or pathway that their identifiers have in BiGG, VMH, KEGG or MetaCyc, so a group may be only a fragment of its pathway.

Subsystems (reactions, genes):
- Transport: 775, 0
- Reactions with no subsystem: 752, 0
- Exchange and demand reactions: 314, 0
- Arginine and proline metabolism: 17, 0
- Purine metabolism: 15, 0
- Tyrosine metabolism: 12, 0
- Benzoate degradation: 12, 0
- Cysteine and methionine metabolism: 11, 0
- Phenylalanine metabolism: 11, 0
- Methane metabolism: 8, 0
- Phenylalanine, tyrosine and tryptophan biosynthesis: 8, 0
- Pyruvate metabolism: 8, 0
- Caffeine metabolism: 7, 0
- Butanoate metabolism: 7, 0
- Glycolysis / Gluconeogenesis: 6, 0
- Glycerophospholipid metabolism: 6, 0
- Pantothenate and CoA biosynthesis: 6, 0
- Tryptophan metabolism: 6, 0
- Histidine metabolism: 6, 0
- Sulfur metabolism: 5, 0
- Glycine, serine and threonine metabolism: 5, 0
- C5-Branched dibasic acid metabolism: 5, 0
- Flavonoid biosynthesis: 5, 0
- Fructose and mannose metabolism: 5, 0
- Glyoxylate and dicarboxylate metabolism: 5, 0
- Lysine biosynthesis: 5, 0
- Nicotinate and nicotinamide metabolism: 4, 0
- Pentose phosphate pathway: 4, 0
- Thiamine metabolism: 4, 0
- Ascorbate and aldarate metabolism: 4, 0
- Phenylpropanoid biosynthesis: 4, 0
- Riboflavin metabolism: 4, 0
- Aminobenzoate degradation: 4, 0
- Primary bile acid biosynthesis: 4, 0
- Ubiquinone and other terpenoid-quinone biosynthesis: 4, 0
- Pentose and glucuronate interconversions: 3, 0
- Folate biosynthesis: 3, 0
- Amino sugar and nucleotide sugar metabolism: 3, 0
- Galactose metabolism: 3, 0
- Propanoate metabolism: 3, 0
- Alanine, aspartate and glutamate metabolism: 3, 0
- Pyrimidine metabolism: 3, 0
- Lysine degradation: 3, 0
- Valine, leucine and isoleucine degradation: 3, 0
- D-Arginine and D-ornithine metabolism: 3, 0
- Tropane, piperidine and pyridine alkaloid biosynthesis: 3, 0
- N-methyl-Δ1-pyrrolinium cation biosynthesis: 2, 0
- Biosynthesis of unsaturated fatty acids: 2, 0
- Vitamin B6 metabolism: 2, 0
- Porphyrin and chlorophyll metabolism: 2, 0
- Glycerolipid metabolism: 2, 0
- Steroid hormone biosynthesis: 2, 0
- Phosphonate and phosphinate metabolism: 2, 0
- One carbon pool by folate: 2, 0
- Xylene degradation: 2, 0
- Chloroalkane and chloroalkene degradation: 2, 0
- adenosylcobalamin biosynthesis II (aerobic): 2, 0
- Carotenoid biosynthesis: 2, 0
- Toluene degradation: 2, 0
- Terpenoid backbone biosynthesis: 2, 0
- Cyanoamino acid metabolism: 2, 0
- beta-Alanine metabolism: 2, 0
- Spodoptera littoralis pheromone biosynthesis: 2, 0
- Carbon fixation pathways in prokaryotes: 1, 0
- Synthesis and degradation of ketone bodies: 1, 0
- Fatty acid elongation: 1, 0
- chlorogenic acid degradation: 1, 0
- 4-hydroxyphenylacetate degradation: 1, 0
- Dioxin degradation: 1, 0
- L-idonate degradation: 1, 0
- Retinol metabolism: 1, 0
- rubber biosynthesis: 1, 0
- Sphingolipid metabolism: 1, 0
- Streptomycin biosynthesis: 1, 0
- D-Alanine metabolism: 1, 0
- Isoflavonoid biosynthesis: 1, 0
- glycolysis V (Pyrococcus): 1, 0
- Insect hormone biosynthesis: 1, 0
- glycine betaine biosynthesis IV (from glycine): 1, 0
- mannitol biosynthesis: 1, 0
- phytyl diphosphate biosynthesis: 1, 0
- Inositol phosphate metabolism: 1, 0
- TCA cycle IV (2-oxoglutarate decarboxylase): 1, 0
- Valine, leucine and isoleucine biosynthesis: 1, 0
- S-methyl-5-thio-alpha-D-ribose 1-phosphate degradation II: 1, 0
- pyruvate fermentation to ethanol II: 1, 0
- Carbon fixation in photosynthetic organisms: 1, 0
- Butirosin and neomycin biosynthesis: 1, 0
- Arachidonic acid metabolism: 1, 0
- sulfide oxidation III (persulfide dioxygenase): 1, 0
- L-proline biosynthesis II (from arginine): 1, 0
- acetyl-CoA fermentation to butanoate II: 1, 0
- cinchona alkaloids biosynthesis: 1, 0
- D-sorbitol biosynthesis I: 1, 0
- alliin metabolism: 1, 0
- D-arabinose degradation II: 1, 0
- glycolate and glyoxylate degradation III: 1, 0
- Starch and sucrose metabolism: 1, 0
- hydrogen oxidation II (aerobic, NAD): 1, 0
- Steroid biosynthesis: 1, 0
- iron reduction and absorption: 1, 0

Biomass reaction ECOLI_1_Biomass: H2O [cytosol] + ATP [cytosol] + NAD [cytosol] + NADP [cytosol] + CoA [cytosol] + FAD [cytosol] + Pyridoxal phosphate [cytosol] + S-Adenosyl-L-methionine [cytosol] + Fe2+ [cytosol] + L-Glutamate [cytosol] + Heme [cytosol] + Manganese [cytosol] + Glycine [cytosol] + Zn2+ [cytosol] + L-Alanine [cytosol] + GTP [cytosol] + L-Lysine [cytosol] + L-Aspartate [cytosol] + Sulfate [cytosol] + L-Arginine [cytosol] + CTP [cytosol] + L-Glutamine [cytosol] + L-Serine [cytosol] + TPP [cytosol] + L-Methionine [cytosol] + UTP [cytosol] + Ca2+ [cytosol] + L-Tryptophan [cytosol] + L-Phenylalanine [cytosol] + L-Tyrosine [cytosol] + L-Cysteine [cytosol] + Tetrahydrofolate [cytosol] + C00115 [cytosol] + L-Leucine [cytosol] + dATP [cytosol] + L-Histidine [cytosol] + 5-10-Methylenetetrahydrofolate [cytosol] + L-Proline [cytosol] + L-Asparagine [cytosol] + Co2+ [cytosol] + L-Valine [cytosol] + L-Threonine [cytosol] + 10-Formyltetrahydrofolate [cytosol] + K+ [cytosol] + Riboflavin [cytosol] + dGTP [cytosol] + Mg [cytosol] + L-Isoleucine [cytosol] + dCTP [cytosol] + TTP [cytosol] + Siroheme [cytosol] + NH3 [cytosol] + C03543 [cytosol] + 2-Octaprenyl-6-hydroxyphenol [cytosol] + kdo2-lipid iva [extracellular space] + Molybdate [cytosol] + cu2 [cytosol] + fe3 [cytosol] + murein5px4p [periplasm] + Phosphatidylethanolamine (dihexadecanoyl, n-C16:0) [cytosol] + pe160 [periplasm] + Phosphatidylethanolamine (dihexadec-9enoyl, n-C16:1) [cytosol] + pe161 [periplasm] => ADP [cytosol] + Phosphate [cytosol] + PPi [cytosol] + H+ [cytosol]

Biomass reaction E. coli biomass objective function (iJO1366) - WT - with 53.95 GAM estimate: 0.000223 2-Demethylmenaquinol 8 [cytosol] + 2.5e-05 [2Fe-2S] iron-sulfur cluster [cytosol] + 0.000248 [4Fe-4S] iron-sulfur cluster [cytosol] + 48.7529 H2O [cytosol] + 54.12 ATP [cytosol] + 0.001787 NAD [cytosol] + 4.5e-05 NADH [cytosol] + 0.000335 NADPH [cytosol] + 0.000112 NADP [cytosol] + 0.000168 CoA [cytosol] + 0.000223 FAD [cytosol] + 0.000223 Pyridoxal phosphate [cytosol] + 0.000223 S-Adenosyl-L-methionine [cytosol] + 0.006388 Fe2+ [cytosol] + 0.000279 Acetyl-CoA [cytosol] + 0.255712 L-Glutamate [cytosol] + 0.000223 Heme [cytosol] + 0.000658 Manganese [cytosol] + 0.595297 Glycine [cytosol] + 0.000324 Zn2+ [cytosol] + 0.499149 L-Alanine [cytosol] + 0.209121 GTP [cytosol] + 0.333448 L-Lysine [cytosol] + 0.234232 L-Aspartate [cytosol] + 0.000223 GSH [cytosol] + 0.004126 Sulfate [cytosol] + 0.28742 L-Arginine [cytosol] + 0.129799 CTP [cytosol] + 0.255712 L-Glutamine [cytosol] + 0.209684 L-Serine [cytosol] + 0.000223 TPP [cytosol] + 0.149336 L-Methionine [cytosol] + 0.140101 UTP [cytosol] + 0.004952 Ca2+ [cytosol] + 0.055234 L-Tryptophan [cytosol] + 0.180021 L-Phenylalanine [cytosol] + 0.133993 L-Tyrosine [cytosol] + 3.1e-05 Malonyl-CoA [cytosol] + 9.8e-05 Succinyl-CoA [cytosol] + 0.088988 L-Cysteine [cytosol] + 0.000223 Tetrahydrofolate [cytosol] + 2e-06 btn [cytosol] + 0.437778 L-Leucine [cytosol] + 0.024805 dATP [cytosol] + 0.03327 Putrescine [cytosol] + 0.092056 L-Histidine [cytosol] + 0.000223 5-10-Methylenetetrahydrofolate [cytosol] + 0.214798 L-Proline [cytosol] + 0.234232 L-Asparagine [cytosol] + 2.4e-05 Co2+ [cytosol] + 0.154187 glycogen [cytosol] + 0.411184 L-Valine [cytosol] + 0.246506 L-Threonine [cytosol] + 0.000223 adocbl [cytosol] + 0.000223 10-Formyltetrahydrofolate [cytosol] + 0.18569 K+ [cytosol] + 0.000223 chor [cytosol] + 0.000223 Riboflavin [cytosol] + 0.025612 dGTP [cytosol] + 0.000307 ni2 [cytosol] + 0.008253 Mg [cytosol] + 0.006744 Spermidine [cytosol] + 0.000223 QH2 [cytosol] + 0.282306 L-Isoleucine [cytosol] + 0.000223 5mthf [cytosol] + 0.025612 dCTP [cytosol] + 0.024805 TTP [cytosol] + 0.004952 cl [cytosol] + 0.000223 Siroheme [cytosol] + 0.012379 NH3 [cytosol] + 5.5e-05 udcpdp [cytosol] + 0.000223 Menaquinol [cytosol] + 7e-06 Molybdate [cytosol] + 0.000116 Bis-molybdopterin guanine dinucleotide [cytosol] + 0.002944 clpn160 [periplasm] + 0.00229 clpn161 [periplasm] + 0.00118 clpn181 [periplasm] + 0.008151 colipa [extracellular space] + 0.000674 cu2 [cytosol] + 0.000223 Enterochelin [cytosol] + 0.007428 fe3 [cytosol] + 0.000223 Heme O C49H56FeN4O5 [cytosol] + 3e-06 Lipoate (protein bound) [cytosol] + 7e-06 Molybdopterin cytosine dinucleotide [cytosol] + 7e-06 Molybdopterin guanine dinucleotide [cytosol] + 0.001345 murein3p3p [periplasm] + 0.000605 murein3px4p [periplasm] + 0.005381 murein4p4p [periplasm] + 0.005448 murein4px4p [periplasm] + 0.000673 murein4px4px4p [periplasm] + 0.012366 Phosphatidylethanolamine (dihexadecanoyl, n-C16:0) [cytosol] + 0.031798 pe160 [periplasm] + 0.009618 Phosphatidylethanolamine (dihexadec-9enoyl, n-C16:1) [cytosol] + 0.024732 pe161 [periplasm] + 0.004957 Phosphatidylethanolamine (dioctadec-11-enoyl, n-C18:1) [cytosol] + 0.012747 pe181 [periplasm] + 0.005707 Phosphatidylglycerol (dihexadecanoyl, n-C16:0) [cytosol] + 0.004892 pg160 [periplasm] + 0.004439 Phosphatidylglycerol (dihexadec-9-enoyl, n-C16:1) [cytosol] + 0.003805 pg161 [periplasm] + 0.002288 Phosphatidylglycerol (dioctadec-11-enoyl, n-C18:1) [cytosol] + 0.001961 pg181 [periplasm] => 53.95 ADP [cytosol] + 53.9459 Phosphate [cytosol] + 0.749831 PPi [cytosol] + 53.95 H+ [cytosol]